One subsystem of Gut microbiome atlas model msp_1057c, a genome-scale metabolic model of Peptoniphilus lacrimalis (metagenomic species pangenome msp_1057c): 9 reactions.
The model file names no subsystems; reactions are grouped by the subsystem or pathway that their identifiers have in BiGG, VMH, KEGG or MetaCyc, so a group may be only a fragment of its pathway.

1. (R)-Pantoate:NADP+ 2-oxidoreductase, EC 1.1.1.169
   NADPH + H+ + 2-Dehydropantoate => NADP + Pantoate  (cytosol)

2. ATP:pantothenate 4'-phosphotransferase, EC 2.7.1.33, 2.7.1.34
   ATP + Pantetheine => ADP + Phosphopantetheine  (cytosol)

3. ATP:pantetheine-4'-phosphate adenylyltransferase, EC 2.7.7.3
   ATP + Phosphopantetheine <=> PPi + Dephospho-CoA  (cytosol)

4. ATP:dephospho-CoA 3'-phosphotransferase, EC 2.7.1.24
   ATP + Dephospho-CoA => ADP + CoA  (cytosol)

5. 2,3-Dihydroxy-3-methylbutanoate:NADP+ oxidoreductase (isomerizing), EC 1.1.1.86
   NADPH + H+ + ALCTT => NADP + 2,3-Dihydroxy-isovalerate  (cytosol)

6. ATP:pantothenate 4'-phosphotransferase, EC 2.7.1.33
   ATP + N-Pantothenoylcysteine <=> ADP + (R)-4'-Phosphopantothenoyl-L-cysteine  (cytosol)

7. N-[(R)-4'-Phosphopantothenoyl]-L-cysteine carboxy-lyase, EC 4.1.1.36
   H+ + (R)-4'-Phosphopantothenoyl-L-cysteine => CO2 + Phosphopantetheine  (cytosol)

8. ATP:pantothenate 4'-phosphotransferase, EC 2.7.1.33
   ATP + PAN => ADP + 4-phosphopantothenate  (cytosol)

9. phosphopantothenate-cysteine ligase, EC 6.3.2.5
   CTP + L-Cysteine + 4-phosphopantothenate => PPi + CMP + (R)-4'-Phosphopantothenoyl-L-cysteine  (cytosol)

Subsystem: Pantothenate and CoA biosynthesis